AGORA2 Escherichia coli p0305293 10: Transport, periplasmatic (part 6 of 6)
Organism: Escherichia coli p0305293 10
1143 reactions.

963. Sb_Y (Intermediate Of M4) diffusion extracellular to periplasm (SB_Ytex)
   Sb_Y (Intermediate Of M4) [extracellular space] <=> Sb_Y (Intermediate Of M4) [periplasm]

964. SCH 488128 diffusion extracellular to periplasm (SCH_488128tex)
   SCH 488128 [extracellular space] <=> SCH 488128 [periplasm]

965. Glucuronate transport in via proton symport SCH 488128, periplasmatic (SCH_488128t2pp)
   proton [periplasm] + SCH 488128 [periplasm] => proton [cytosol] + SCH 488128 [cytosol]

966. SCH 57871 Glucuronide diffusion extracellular to periplasm (SCH_57871_GLCtex)
   SCH 57871 Glucuronide [extracellular space] <=> SCH 57871 Glucuronide [periplasm]

967. Glucuronate transport in via proton symport SCH 57871 Glucuronide, periplasmatic (SCH_57871_GLCt2pp)
   proton [periplasm] + SCH 57871 Glucuronide [periplasm] => proton [cytosol] + SCH 57871 Glucuronide [cytosol]

968. beta-glucuronidase reaction product export SCH 57871, periplasmatic (SCH_57871tepp)
   SCH 57871 [cytosol] => SCH 57871 [periplasm]

969. SCH 57871 diffusion extracellular to periplasm (SCH_57871tex)
   SCH 57871 [extracellular space] <=> SCH 57871 [periplasm]

970. selenite diffusion extracellular to periplasm (SELNItex)
   selenite [extracellular space] <=> selenite [periplasm]

971. selenate diffusion extracellular to periplasm (SELtex)
   selenate [extracellular space] <=> selenate [periplasm]

972. D-serine diffusion extracellular to periplasm (SER_Dtex)
   D-serine [extracellular space] <=> D-serine [periplasm]

973. d_Serine transport via proton symport, periplasmatic (DSERt2rpp)
   proton [periplasm] + D-serine [periplasm] <=> proton [cytosol] + D-serine [cytosol]

974. L-serine diffusion extracellular to periplasm (SER_Ltex)
   L-serine [extracellular space] <=> L-serine [periplasm]

975. Major Facilitator (Mfs) Tcdb:2.A.18.8.1, periplasmatic (r2471pp)
   proton [periplasm] + L-serine [periplasm] => proton [cytosol] + L-serine [cytosol]

976. Major Facilitator (Mfs) Tcdb:2.A.1.44.1, periplasmatic (r2526pp)
   L-serine [periplasm] <=> L-serine [cytosol]

977. Nw 1689 Acyl Glucuronide diffusion extracellular to periplasm (SFND_1689_GLCtex)
   Nw 1689 Acyl Glucuronide [extracellular space] <=> Nw 1689 Acyl Glucuronide [periplasm]

978. Glucuronate transport in via proton symport Nw 1689 Acyl Glucuronide, periplasmatic (SFND_1689_GLCt2pp)
   proton [periplasm] + Nw 1689 Acyl Glucuronide [periplasm] => proton [cytosol] + Nw 1689 Acyl Glucuronide [cytosol]

979. beta-glucuronidase reaction product export Nw 1689 (N-Dealkylated Safinamide), periplasmatic (SFND_1689tepp)
   Nw 1689 (N-Dealkylated Safinamide) [cytosol] => Nw 1689 (N-Dealkylated Safinamide) [periplasm]

980. Nw 1689 (N-Dealkylated Safinamide) diffusion extracellular to periplasm (SFND_1689tex)
   Nw 1689 (N-Dealkylated Safinamide) [extracellular space] <=> Nw 1689 (N-Dealkylated Safinamide) [periplasm]

981. Sulfathiazole Glucuronide diffusion extracellular to periplasm (SFTZ_GLCtex)
   Sulfathiazole Glucuronide [extracellular space] <=> Sulfathiazole Glucuronide [periplasm]

982. Glucuronate transport in via proton symport Sulfathiazole Glucuronide, periplasmatic (SFTZ_GLCt2pp)
   proton [periplasm] + Sulfathiazole Glucuronide [periplasm] => proton [cytosol] + Sulfathiazole Glucuronide [cytosol]

983. beta-glucuronidase reaction product export Sulfathiazole, periplasmatic (SFTZtepp)
   Sulfathiazole [cytosol] => Sulfathiazole [periplasm]

984. Sulfathiazole diffusion extracellular to periplasm (SFTZtex)
   Sulfathiazole [extracellular space] <=> Sulfathiazole [periplasm]

985. Siroheme diffusion extracellular to periplasm (SHEMEtex)
   Siroheme [extracellular space] <=> Siroheme [periplasm]

986. Siroheme transport via ABC system, periplasmatic (SHEMEabcpp)
   ATP [cytosol] + Water [cytosol] + Siroheme [periplasm] => ADP [cytosol] + proton [cytosol] + hydrogenphosphate [cytosol] + Siroheme [cytosol]

987. simvastatin-acyl-glucuronide diffusion extracellular to periplasm (SIMVGLUCtex)
   simvastatin-acyl-glucuronide [extracellular space] <=> simvastatin-acyl-glucuronide [periplasm]

988. Glucuronate transport in via proton symport simvastatin-acyl-glucuronide, periplasmatic (SIMVGLUCt2pp)
   proton [periplasm] + simvastatin-acyl-glucuronide [periplasm] => proton [cytosol] + simvastatin-acyl-glucuronide [cytosol]

989. 2-Sulfamoylacetylphenol Glucuronide diffusion extracellular to periplasm (SMAP_GLCtex)
   2-Sulfamoylacetylphenol Glucuronide [extracellular space] <=> 2-Sulfamoylacetylphenol Glucuronide [periplasm]

990. Glucuronate transport in via proton symport 2-Sulfamoylacetylphenol Glucuronide, periplasmatic (SMAP_GLCt2pp)
   proton [periplasm] + 2-Sulfamoylacetylphenol Glucuronide [periplasm] => proton [cytosol] + 2-Sulfamoylacetylphenol Glucuronide [cytosol]

991. beta-glucuronidase reaction product export 2-Sulfamoylacetylphenol, periplasmatic (SMAPtepp)
   2-Sulfamoylacetylphenol [cytosol] => 2-Sulfamoylacetylphenol [periplasm]

992. 2-Sulfamoylacetylphenol diffusion extracellular to periplasm (SMAPtex)
   2-Sulfamoylacetylphenol [extracellular space] <=> 2-Sulfamoylacetylphenol [periplasm]

993. beta-glucuronidase reaction product export simvastatin dihydroxy acid form, periplasmatic (SMVACIDtepp)
   simvastatin dihydroxy acid form [cytosol] => simvastatin dihydroxy acid form [periplasm]

994. simvastatin dihydroxy acid form diffusion extracellular to periplasm (SMVACIDtex)
   simvastatin dihydroxy acid form [extracellular space] <=> simvastatin dihydroxy acid form [periplasm]

995. SN38 glucuronide diffusion extracellular to periplasm (SN38Gtex)
   SN38 glucuronide [extracellular space] <=> SN38 glucuronide [periplasm]

996. Glucuronate transport in via proton symport SN38 glucuronide, periplasmatic (SN38Gt2pp)
   proton [periplasm] + SN38 glucuronide [periplasm] => proton [cytosol] + SN38 glucuronide [cytosol]

997. beta-glucuronidase reaction product export SN-38 (active metabolite of irinotecan), periplasmatic (SN38tepp)
   SN-38 [cytosol] => SN-38 [periplasm]

998. SN-38 diffusion extracellular to periplasm (SN38tex)
   SN-38 [extracellular space] <=> SN-38 [periplasm]

999. sulfate diffusion extracellular to periplasm (SO4tex)
   sulfate [extracellular space] <=> sulfate [periplasm]

1000. sulfate transport in via proton symport, periplasmatic (SO4t2pp)
   proton [periplasm] + sulfate [periplasm] <=> proton [cytosol] + sulfate [cytosol]

1001. sulfate transport via ABC system, periplasmatic (SULabcpp), EC 3.6.3.25
   ATP [cytosol] + Water [cytosol] + sulfate [periplasm] => ADP [cytosol] + proton [cytosol] + hydrogenphosphate [cytosol] + sulfate [cytosol]

1002. Spermidine diffusion extracellular to periplasm (SPMDtex)
   Spermidine [extracellular space] <=> Spermidine [periplasm]

1003. spermidine transport via ABC system, periplasmatic (SPMDabcpp), EC 3.6.3.31
   ATP [cytosol] + Water [cytosol] + Spermidine [periplasm] => ADP [cytosol] + proton [cytosol] + hydrogenphosphate [cytosol] + Spermidine [cytosol]

1004. Sulfinpyrazone Glucuronide diffusion extracellular to periplasm (SPZ_GLCtex)
   Sulfinpyrazone Glucuronide [extracellular space] <=> Sulfinpyrazone Glucuronide [periplasm]

1005. Glucuronate transport in via proton symport Sulfinpyrazone Glucuronide, periplasmatic (SPZ_GLCt2pp)
   proton [periplasm] + Sulfinpyrazone Glucuronide [periplasm] => proton [cytosol] + Sulfinpyrazone Glucuronide [cytosol]

1006. Sulfinpyrazone Sulfone Glucuronide diffusion extracellular to periplasm (SPZ_SFN_GLCtex)
   Sulfinpyrazone Sulfone Glucuronide [extracellular space] <=> Sulfinpyrazone Sulfone Glucuronide [periplasm]

1007. Glucuronate transport in via proton symport Sulfinpyrazone Sulfone Glucuronide, periplasmatic (SPZ_SFN_GLCt2pp)
   proton [periplasm] + Sulfinpyrazone Sulfone Glucuronide [periplasm] => proton [cytosol] + Sulfinpyrazone Sulfone Glucuronide [cytosol]

1008. beta-glucuronidase reaction product export Sulfinpyrazone Sulfone, periplasmatic (SPZ_SFNtepp)
   Sulfinpyrazone Sulfone [cytosol] => Sulfinpyrazone Sulfone [periplasm]

1009. Sulfinpyrazone Sulfone diffusion extracellular to periplasm (SPZ_SFNtex)
   Sulfinpyrazone Sulfone [extracellular space] <=> Sulfinpyrazone Sulfone [periplasm]

1010. beta-glucuronidase reaction product export Sulfinpyrazone, periplasmatic (SPZtepp)
   Sulfinpyrazone [cytosol] => Sulfinpyrazone [periplasm]

1011. Sulfinpyrazone diffusion extracellular to periplasm (SPZtex)
   Sulfinpyrazone [extracellular space] <=> Sulfinpyrazone [periplasm]

1012. Sitagliptin M3 (Ether Glucuronide Conjugate Of A Hydroxylated Derivative) diffusion extracellular to periplasm (STG_M3tex)
   Sitagliptin M3 (Ether Glucuronide Conjugate Of A Hydroxylated Derivative) [extracellular space] <=> Sitagliptin M3 (Ether Glucuronide Conjugate Of A Hydroxylated Derivative) [periplasm]

1013. Glucuronate transport in via proton symport Sitagliptin M3 (Ether Glucuronide Conjugate Of A Hydroxylated Derivative), periplasm... <Preview truncated at 128 characters> (STG_M3t2pp)
   proton [periplasm] + Sitagliptin M3 (Ether Glucuronide Conjugate Of A Hydroxylated Derivative) [periplasm] => proton [cytosol] + Sitagliptin M3 (Ether Glucuronide Conjugate Of A Hydroxylated Derivative) [cytosol]

1014. Sitagliptin M4 (N-Carbomyl Glucuronide Conjugate) diffusion extracellular to periplasm (STG_M4tex)
   Sitagliptin M4 (N-Carbomyl Glucuronide Conjugate) [extracellular space] <=> Sitagliptin M4 (N-Carbomyl Glucuronide Conjugate) [periplasm]

1015. Glucuronate transport in via proton symport Sitagliptin M4 (N-Carbomyl Glucuronide Conjugate), periplasmatic (STG_M4t2pp)
   proton [periplasm] + Sitagliptin M4 (N-Carbomyl Glucuronide Conjugate) [periplasm] => proton [cytosol] + Sitagliptin M4 (N-Carbomyl Glucuronide Conjugate) [cytosol]

1016. beta-glucuronidase reaction product export Sitagliptin, periplasmatic (STGtepp)
   Sitagliptin [cytosol] => Sitagliptin [periplasm]

1017. Sitagliptin diffusion extracellular to periplasm (STGtex)
   Sitagliptin [extracellular space] <=> Sitagliptin [periplasm]

1018. Sucrose diffusion extracellular to periplasm (SUCRtex)
   Sucrose [extracellular space] <=> Sucrose [periplasm]

1019. sucrose transport via PEP:Pyr PTS, periplasmatic (SUCptspp)
   Phosphoenolpyruvate [cytosol] + Sucrose [periplasm] => Pyruvate [cytosol] + Sucrose 6-phosphate [cytosol]

1020. sulfoacetate diffusion extracellular to periplasm (SULFACtex)
   sulfoacetate [extracellular space] <=> sulfoacetate [periplasm]

1021. sulfoacetate transport via ABC system, periplasmatic (SULFACabcpp)
   ATP [cytosol] + Water [cytosol] + sulfoacetate [periplasm] => ADP [cytosol] + proton [cytosol] + hydrogenphosphate [cytosol] + sulfoacetate [cytosol]

1022. S-4-Hydroxywarfarin Glucuronate diffusion extracellular to periplasm (S_4OH_WARF_GLCtex)
   S-4-Hydroxywarfarin Glucuronate [extracellular space] <=> S-4-Hydroxywarfarin Glucuronate [periplasm]

1023. Glucuronate transport in via proton symport S-4-Hydroxywarfarin Glucuronate, periplasmatic (S_4OH_WARF_GLCt2pp)
   S-4-Hydroxywarfarin Glucuronate [periplasm] + proton [periplasm] => S-4-Hydroxywarfarin Glucuronate [cytosol] + proton [cytosol]

1024. beta-glucuronidase reaction product export S-4-Hydroxywarfarin, periplasmatic (S_4OH_WARFtepp)
   S-4-Hydroxywarfarin [cytosol] => S-4-Hydroxywarfarin [periplasm]

1025. S-4-Hydroxywarfarin diffusion extracellular to periplasm (S_4OH_WARFtex)
   S-4-Hydroxywarfarin [extracellular space] <=> S-4-Hydroxywarfarin [periplasm]

1026. S-6-Hydroxywarfarin Glucuronate diffusion extracellular to periplasm (S_6OH_WARF_GLCtex)
   S-6-Hydroxywarfarin Glucuronate [extracellular space] <=> S-6-Hydroxywarfarin Glucuronate [periplasm]

1027. Glucuronate transport in via proton symport S-6-Hydroxywarfarin Glucuronate, periplasmatic (S_6OH_WARF_GLCt2pp)
   S-6-Hydroxywarfarin Glucuronate [periplasm] + proton [periplasm] => S-6-Hydroxywarfarin Glucuronate [cytosol] + proton [cytosol]

1028. beta-glucuronidase reaction product export S-6-Hydroxywarfarin, periplasmatic (S_6OH_WARFtepp)
   S-6-Hydroxywarfarin [cytosol] => S-6-Hydroxywarfarin [periplasm]

1029. S-6-Hydroxywarfarin diffusion extracellular to periplasm (S_6OH_WARFtex)
   S-6-Hydroxywarfarin [extracellular space] <=> S-6-Hydroxywarfarin [periplasm]

1030. D-Tagaturonate diffusion extracellular to periplasm (TAGURtex)
   D-Tagaturonate [extracellular space] <=> D-Tagaturonate [periplasm]

1031. D-Tagaturonate transport via ABC system, periplasmatic (TAGURabcpp)
   ATP [cytosol] + Water [cytosol] + D-Tagaturonate [periplasm] => ADP [cytosol] + proton [cytosol] + hydrogenphosphate [cytosol] + D-Tagaturonate [cytosol]

1032. N-(2-Methyl-3-Chlorophenyl)-Anthranilic Acid diffusion extracellular to periplasm (TATtex)
   N-(2-Methyl-3-Chlorophenyl)-Anthranilic Acid [extracellular space] <=> N-(2-Methyl-3-Chlorophenyl)-Anthranilic Acid [periplasm]

1033. Glucuronate transport in via proton symport N-(2-Methyl-3-Chlorophenyl)-Anthranilic Acid, periplasmatic (TATt2pp)
   proton [periplasm] + N-(2-Methyl-3-Chlorophenyl)-Anthranilic Acid [periplasm] => proton [cytosol] + N-(2-Methyl-3-Chlorophenyl)-Anthranilic Acid [cytosol]

1034. Taurine diffusion extracellular to periplasm (TAURtex)
   Taurine [extracellular space] <=> Taurine [periplasm]

1035. taurine transport via ABC system, periplasmatic (TAURabcpp), EC 3.6.3.36
   ATP [cytosol] + Water [cytosol] + Taurine [periplasm] => ADP [cytosol] + proton [cytosol] + hydrogenphosphate [cytosol] + Taurine [cytosol]

1036. Troglitazone Glucuronide diffusion extracellular to periplasm (TGZ_GLCtex)
   Troglitazone Glucuronide [extracellular space] <=> Troglitazone Glucuronide [periplasm]

1037. Glucuronate transport in via proton symport Troglitazone Glucuronide, periplasmatic (TGZ_GLCt2pp)
   proton [periplasm] + Troglitazone Glucuronide [periplasm] => proton [cytosol] + Troglitazone Glucuronide [cytosol]

1038. beta-glucuronidase reaction product export Troglitazone, periplasmatic (TGZtepp)
   Troglitazone [cytosol] => Troglitazone [periplasm]

1039. Troglitazone diffusion extracellular to periplasm (TGZtex)
   Troglitazone [extracellular space] <=> Troglitazone [periplasm]

1040. Tetrahydrofolate secretion, periplasmatic (THFtepp)
   5,6,7,8-Tetrahydrofolate [cytosol] => 5,6,7,8-Tetrahydrofolate [periplasm]

1041. 5,6,7,8-Tetrahydrofolate diffusion extracellular to periplasm (THFtex)
   5,6,7,8-Tetrahydrofolate [extracellular space] <=> 5,6,7,8-Tetrahydrofolate [periplasm]

1042. Thiamin diffusion extracellular to periplasm (THMtex)
   Thiamin [extracellular space] <=> Thiamin [periplasm]

1043. thiamine transport via ABC system, periplasmatic (THMabcpp)
   ATP [cytosol] + Water [cytosol] + Thiamin [periplasm] => ADP [cytosol] + proton [cytosol] + hydrogenphosphate [cytosol] + Thiamin [cytosol]

1044. Thiamine export via diffusion, periplasmatic (THMtepp)
   Thiamin [cytosol] => Thiamin [periplasm]

1045. L-threonine diffusion extracellular to periplasm (THR_Ltex)
   L-threonine [extracellular space] <=> L-threonine [periplasm]

1046. L-threonine reversible transport via proton symport, periplasmatic (THRt2rpp)
   proton [periplasm] + L-threonine [periplasm] <=> proton [cytosol] + L-threonine [cytosol]

1047. beta-glucuronidase reaction product export thiomethyl-sulphoxide-conjugate-acetaminophen, periplasmatic (THSACMPtepp)
   thiomethyl-sulphoxide-conjugate-acetaminophen [cytosol] => thiomethyl-sulphoxide-conjugate-acetaminophen [periplasm]

1048. thiomethyl-sulphoxide-conjugate-acetaminophen diffusion extracellular to periplasm (THSACMPtex)
   thiomethyl-sulphoxide-conjugate-acetaminophen [extracellular space] <=> thiomethyl-sulphoxide-conjugate-acetaminophen [periplasm]

1049. Thymidine diffusion extracellular to periplasm (THYMDtex)
   Thymidine [extracellular space] <=> Thymidine [periplasm]

1050. Thymidine Transport in via Proton Symport Reversible, periplasmatic (THMDt2rpp)
   proton [periplasm] + Thymidine [periplasm] <=> proton [cytosol] + Thymidine [cytosol]

1051. Thymidine Transport in via Sodium Symport, periplasmatic (THMDt4pp)
   Sodium [periplasm] + Thymidine [periplasm] => Sodium [cytosol] + Thymidine [cytosol]

1052. beta-glucuronidase reaction product export Tolfenamic Acid 1A, periplasmatic (TLF_A_1Atepp)
   Tolfenamic Acid 1A [cytosol] => Tolfenamic Acid 1A [periplasm]

1053. Tolfenamic Acid 1A diffusion extracellular to periplasm (TLF_A_1Atex)
   Tolfenamic Acid 1A [extracellular space] <=> Tolfenamic Acid 1A [periplasm]

1054. beta-glucuronidase reaction product export Tolfenamic Acid 1B, periplasmatic (TLF_A_1Btepp)
   Tolfenamic Acid 1B [cytosol] => Tolfenamic Acid 1B [periplasm]

1055. Tolfenamic Acid 1B diffusion extracellular to periplasm (TLF_A_1Btex)
   Tolfenamic Acid 1B [extracellular space] <=> Tolfenamic Acid 1B [periplasm]

1056. beta-glucuronidase reaction product export Tolfenamic Acid 1X, periplasmatic (TLF_A_1Xtepp)
   Tolfenamic Acid 1X [cytosol] => Tolfenamic Acid 1X [periplasm]

1057. Tolfenamic Acid 1X diffusion extracellular to periplasm (TLF_A_1Xtex)
   Tolfenamic Acid 1X [extracellular space] <=> Tolfenamic Acid 1X [periplasm]

1058. beta-glucuronidase reaction product export Tolfenamic Acid 2A, periplasmatic (TLF_A_2Atepp)
   Tolfenamic Acid 2A [cytosol] => Tolfenamic Acid 2A [periplasm]

1059. Tolfenamic Acid 2A diffusion extracellular to periplasm (TLF_A_2Atex)
   Tolfenamic Acid 2A [extracellular space] <=> Tolfenamic Acid 2A [periplasm]

1060. beta-glucuronidase reaction product export Tolfenamic Acid 2, periplasmatic (TLF_A_2tepp)
   Tolfenamic Acid 2 [cytosol] => Tolfenamic Acid 2 [periplasm]

1061. Tolfenamic Acid 2 diffusion extracellular to periplasm (TLF_A_2tex)
   Tolfenamic Acid 2 [extracellular space] <=> Tolfenamic Acid 2 [periplasm]

1062. beta-glucuronidase reaction product export Tolfenamic Acid 3, periplasmatic (TLF_A_3tepp)
   Tolfenamic Acid 3 [cytosol] => Tolfenamic Acid 3 [periplasm]

1063. Tolfenamic Acid 3 diffusion extracellular to periplasm (TLF_A_3tex)
   Tolfenamic Acid 3 [extracellular space] <=> Tolfenamic Acid 3 [periplasm]

1064. beta-glucuronidase reaction product export Tolfenamic Acid 4, periplasmatic (TLF_A_4tepp)
   Tolfenamic Acid 4 [cytosol] => Tolfenamic Acid 4 [periplasm]

1065. Tolfenamic Acid 4 diffusion extracellular to periplasm (TLF_A_4tex)
   Tolfenamic Acid 4 [extracellular space] <=> Tolfenamic Acid 4 [periplasm]

1066. N-(2-Hydroxymethyl-3-Chlorophenyl)-Anthranilic Acid  diffusion extracellular to periplasm (TLF_A_M1tex)
   N-(2-Hydroxymethyl-3-Chlorophenyl)-Anthranilic Acid [extracellular space] <=> N-(2-Hydroxymethyl-3-Chlorophenyl)-Anthranilic Acid [periplasm]

1067. Glucuronate transport in via proton symport N-(2-Hydroxymethyl-3-Chlorophenyl)-Anthranilic Acid, periplasmatic (TLF_A_M1t2pp)
   proton [periplasm] + N-(2-Hydroxymethyl-3-Chlorophenyl)-Anthranilic Acid [periplasm] => proton [cytosol] + N-(2-Hydroxymethyl-3-Chlorophenyl)-Anthranilic Acid [cytosol]

1068. N-(2-Hydroxymethyl-3-Chloro-4-Hydroxyphenyl)-Anthranilic Acid  diffusion extracellular to periplasm (TLF_A_M2tex)
   N-(2-Hydroxymethyl-3-Chloro-4-Hydroxyphenyl)-Anthranilic Acid [extracellular space] <=> N-(2-Hydroxymethyl-3-Chloro-4-Hydroxyphenyl)-Anthranilic Acid [periplasm]

1069. Glucuronate transport in via proton symport N-(2-Hydroxymethyl-3-Chloro-4-Hydroxyphenyl)-Anthranilic Acid, periplasmatic (TLF_A_M2t2pp)
   proton [periplasm] + N-(2-Hydroxymethyl-3-Chloro-4-Hydroxyphenyl)-Anthranilic Acid [periplasm] => proton [cytosol] + N-(2-Hydroxymethyl-3-Chloro-4-Hydroxyphenyl)-Anthranilic Acid [cytosol]

1070. N-(2-Formyl-3-Chlorophenyl) Anthranilic Acid  diffusion extracellular to periplasm (TLF_A_M3tex)
   N-(2-Formyl-3-Chlorophenyl) Anthranilic Acid [extracellular space] <=> N-(2-Formyl-3-Chlorophenyl) Anthranilic Acid [periplasm]

1071. Glucuronate transport in via proton symport N-(2-Formyl-3-Chlorophenyl) Anthranilic Acid, periplasmatic (TLF_A_M3t2pp)
   proton [periplasm] + N-(2-Formyl-3-Chlorophenyl) Anthranilic Acid [periplasm] => proton [cytosol] + N-(2-Formyl-3-Chlorophenyl) Anthranilic Acid [cytosol]

1072. Tolfenamic Acid M4A diffusion extracellular to periplasm (TLF_A_M4Atex)
   Tolfenamic Acid M4A [extracellular space] <=> Tolfenamic Acid M4A [periplasm]

1073. Glucuronate transport in via proton symport Tolfenamic Acid M4A, periplasmatic (TLF_A_M4At2pp)
   proton [periplasm] + Tolfenamic Acid M4A [periplasm] => proton [cytosol] + Tolfenamic Acid M4A [cytosol]

1074. N-(2-Methyl-3- Chloro-4-Hydroxyphenyl)-Anthranilic Acid  diffusion extracellular to periplasm (TLF_A_M4tex)
   N-(2-Methyl-3- Chloro-4-Hydroxyphenyl)-Anthranilic Acid [extracellular space] <=> N-(2-Methyl-3- Chloro-4-Hydroxyphenyl)-Anthranilic Acid [periplasm]

1075. Glucuronate transport in via proton symport N-(2-Methyl-3- Chloro-4-Hydroxyphenyl)-Anthranilic Acid, periplasmatic (TLF_A_M4t2pp)
   proton [periplasm] + N-(2-Methyl-3- Chloro-4-Hydroxyphenyl)-Anthranilic Acid [periplasm] => proton [cytosol] + N-(2-Methyl-3- Chloro-4-Hydroxyphenyl)-Anthranilic Acid [cytosol]

1076. Tolfenamic Acid M5A diffusion extracellular to periplasm (TLF_A_M5Atex)
   Tolfenamic Acid M5A [extracellular space] <=> Tolfenamic Acid M5A [periplasm]

1077. Glucuronate transport in via proton symport Tolfenamic Acid M5A, periplasmatic (TLF_A_M5At2pp)
   proton [periplasm] + Tolfenamic Acid M5A [periplasm] => proton [cytosol] + Tolfenamic Acid M5A [cytosol]

1078. Tolfenamic Acid M5B diffusion extracellular to periplasm (TLF_A_M5Btex)
   Tolfenamic Acid M5B [extracellular space] <=> Tolfenamic Acid M5B [periplasm]

1079. Glucuronate transport in via proton symport Tolfenamic Acid M5B, periplasmatic (TLF_A_M5Bt2pp)
   proton [periplasm] + Tolfenamic Acid M5B [periplasm] => proton [cytosol] + Tolfenamic Acid M5B [cytosol]

1080. N-(2-Methyl-3-Chloro-5-Hydroxyphenyl)-Anthranilic Acid  diffusion extracellular to periplasm (TLF_A_M5tex)
   N-(2-Methyl-3-Chloro-5-Hydroxyphenyl)-Anthranilic Acid [extracellular space] <=> N-(2-Methyl-3-Chloro-5-Hydroxyphenyl)-Anthranilic Acid [periplasm]

1081. Glucuronate transport in via proton symport N-(2-Methyl-3-Chloro-5-Hydroxyphenyl)-Anthranilic Acid, periplasmatic (TLF_A_M5t2pp)
   proton [periplasm] + N-(2-Methyl-3-Chloro-5-Hydroxyphenyl)-Anthranilic Acid [periplasm] => proton [cytosol] + N-(2-Methyl-3-Chloro-5-Hydroxyphenyl)-Anthranilic Acid [cytosol]

1082. beta-glucuronidase reaction product export N-(2-Methyl-3-Chloro-5-Hydroxyphenyl)-Anthranilic Acid, periplasmatic (TLF_A_M5tepp)
   N-(2-Methyl-3-Chloro-5-Hydroxyphenyl)-Anthranilic Acid [cytosol] => N-(2-Methyl-3-Chloro-5-Hydroxyphenyl)-Anthranilic Acid [periplasm]

1083. N-(2-Carboxy-3-Chlorophenyl)-Anthranilic Acid  diffusion extracellular to periplasm (TLF_A_M6tex)
   N-(2-Carboxy-3-Chlorophenyl)-Anthranilic Acid [extracellular space] <=> N-(2-Carboxy-3-Chlorophenyl)-Anthranilic Acid [periplasm]

1084. Glucuronate transport in via proton symport N-(2-Carboxy-3-Chlorophenyl)-Anthranilic Acid, periplasmatic (TLF_A_M6t2pp)
   proton [periplasm] + N-(2-Carboxy-3-Chlorophenyl)-Anthranilic Acid [periplasm] => proton [cytosol] + N-(2-Carboxy-3-Chlorophenyl)-Anthranilic Acid [cytosol]

1085. N-(2-Methyl-3-Chloro-4-Metoxyphenyl)-Anthranilic Acid  diffusion extracellular to periplasm (TLF_A_M9tex)
   N-(2-Methyl-3-Chloro-4-Metoxyphenyl)-Anthranilic Acid [extracellular space] <=> N-(2-Methyl-3-Chloro-4-Metoxyphenyl)-Anthranilic Acid [periplasm]

1086. Glucuronate transport in via proton symport N-(2-Methyl-3-Chloro-4-Metoxyphenyl)-Anthranilic Acid, periplasmatic (TLF_A_M9t2pp)
   proton [periplasm] + N-(2-Methyl-3-Chloro-4-Metoxyphenyl)-Anthranilic Acid [periplasm] => proton [cytosol] + N-(2-Methyl-3-Chloro-4-Metoxyphenyl)-Anthranilic Acid [cytosol]

1087. beta-glucuronidase reaction product export Tolfenamic Acid, periplasmatic (TLF_Atepp)
   Tolfenamic Acid [cytosol] => Tolfenamic Acid [periplasm]

1088. Tolfenamic Acid diffusion extracellular to periplasm (TLF_Atex)
   Tolfenamic Acid [extracellular space] <=> Tolfenamic Acid [periplasm]

1089. Telmisartan Glucuronide diffusion extracellular to periplasm (TLMS_GLCtex)
   Telmisartan Glucuronide [extracellular space] <=> Telmisartan Glucuronide [periplasm]

1090. Glucuronate transport in via proton symport Telmisartan Glucuronide, periplasmatic (TLMS_GLCt2pp)
   proton [periplasm] + Telmisartan Glucuronide [periplasm] => proton [cytosol] + Telmisartan Glucuronide [cytosol]

1091. beta-glucuronidase reaction product export Telmisartan, periplasmatic (TLMStepp)
   Telmisartan [cytosol] => Telmisartan [periplasm]

1092. Telmisartan diffusion extracellular to periplasm (TLMStex)
   Telmisartan [extracellular space] <=> Telmisartan [periplasm]

1093. beta-glucuronidase reaction product export thiomethyl-conjugate-acetaminophen, periplasmatic (TMACMPtepp)
   thiomethyl-conjugate-acetaminophen [cytosol] => thiomethyl-conjugate-acetaminophen [periplasm]

1094. thiomethyl-conjugate-acetaminophen diffusion extracellular to periplasm (TMACMPtex)
   thiomethyl-conjugate-acetaminophen [extracellular space] <=> thiomethyl-conjugate-acetaminophen [periplasm]

1095. Trimethylamine N-oxide diffusion extracellular to periplasm (TMAOtex)
   Trimethylamine N-oxide [extracellular space] <=> Trimethylamine N-oxide [periplasm]

1096. trimethylamine diffusion extracellular to periplasm (TMAtex)
   trimethylamine [extracellular space] <=> trimethylamine [periplasm]

1097. Tolcapone N-Acetyl Amino Glucuronide diffusion extracellular to periplasm (TOLCP_AC_GLCtex)
   Tolcapone N-Acetyl Amino Glucuronide [extracellular space] <=> Tolcapone N-Acetyl Amino Glucuronide [periplasm]

1098. Glucuronate transport in via proton symport Tolcapone N-Acetyl Amino Glucuronide, periplasmatic (TOLCP_AC_GLCt2pp)
   proton [periplasm] + Tolcapone N-Acetyl Amino Glucuronide [periplasm] => proton [cytosol] + Tolcapone N-Acetyl Amino Glucuronide [cytosol]

1099. beta-glucuronidase reaction product export Tolcapone N-Acetyl Amino Metabolite, periplasmatic (TOLCP_ACtepp)
   Tolcapone N-Acetyl Amino Metabolite [cytosol] => Tolcapone N-Acetyl Amino Metabolite [periplasm]

1100. Tolcapone N-Acetyl Amino Metabolite diffusion extracellular to periplasm (TOLCP_ACtex)
   Tolcapone N-Acetyl Amino Metabolite [extracellular space] <=> Tolcapone N-Acetyl Amino Metabolite [periplasm]

1101. Tolcapone Amine Glucuronide diffusion extracellular to periplasm (TOLCP_AM_GLCtex)
   Tolcapone Amine Glucuronide [extracellular space] <=> Tolcapone Amine Glucuronide [periplasm]

1102. Glucuronate transport in via proton symport Tolcapone Amine Glucuronide, periplasmatic (TOLCP_AM_GLCt2pp)
   proton [periplasm] + Tolcapone Amine Glucuronide [periplasm] => proton [cytosol] + Tolcapone Amine Glucuronide [cytosol]

1103. beta-glucuronidase reaction product export Tolcapone Amine Derivative, periplasmatic (TOLCP_AMtepp)
   Tolcapone Amine Derivative [cytosol] => Tolcapone Amine Derivative [periplasm]

1104. Tolcapone Amine Derivative diffusion extracellular to periplasm (TOLCP_AMtex)
   Tolcapone Amine Derivative [extracellular space] <=> Tolcapone Amine Derivative [periplasm]

1105. Tolcapone 3-Beta-D-Glucuronide diffusion extracellular to periplasm (TOLCP_GLCtex)
   Tolcapone 3-Beta-D-Glucuronide [extracellular space] <=> Tolcapone 3-Beta-D-Glucuronide [periplasm]

1106. Glucuronate transport in via proton symport Tolcapone 3-Beta-D-Glucuronide, periplasmatic (TOLCP_GLCt2pp)
   proton [periplasm] + Tolcapone 3-Beta-D-Glucuronide [periplasm] => proton [cytosol] + Tolcapone 3-Beta-D-Glucuronide [cytosol]

1107. beta-glucuronidase reaction product export Tolcapone?Ñ?è, periplasmatic (TOLCPtepp)
   Tolcapone [cytosol] => Tolcapone [periplasm]

1108. Tolcapone?Ñ?è diffusion extracellular to periplasm (TOLCPtex)
   Tolcapone [extracellular space] <=> Tolcapone [periplasm]

1109. beta-glucuronidase reaction product export Tempol Hydroxylamine, periplasmatic (TPNOHtepp)
   Tempol Hydroxylamine [cytosol] => Tempol Hydroxylamine [periplasm]

1110. Tempol Hydroxylamine diffusion extracellular to periplasm (TPNOHtex)
   Tempol Hydroxylamine [extracellular space] <=> Tempol Hydroxylamine [periplasm]

1111. Tempol 1-O-Glucuronide And 4-O-Glucoside diffusion extracellular to periplasm (TPNO_1GLC_4Gtex)
   Tempol 1-O-Glucuronide And 4-O-Glucoside [extracellular space] <=> Tempol 1-O-Glucuronide And 4-O-Glucoside [periplasm]

1112. Glucuronate transport in via proton symport Tempol 1-O-Glucuronide And 4-O-Glucoside, periplasmatic (TPNO_1GLC_4Gt2pp)
   proton [periplasm] + Tempol 1-O-Glucuronide And 4-O-Glucoside [periplasm] => proton [cytosol] + Tempol 1-O-Glucuronide And 4-O-Glucoside [cytosol]

1113. Tempol 4-O-Glucuronide diffusion extracellular to periplasm (TPNO_4GLCtex)
   Tempol 4-O-Glucuronide [extracellular space] <=> Tempol 4-O-Glucuronide [periplasm]

1114. Glucuronate transport in via proton symport Tempol 4-O-Glucuronide, periplasmatic (TPNO_4GLCt2pp)
   proton [periplasm] + Tempol 4-O-Glucuronide [periplasm] => proton [cytosol] + Tempol 4-O-Glucuronide [cytosol]

1115. beta-glucuronidase reaction product export Tempol 4-O-Glucoside, periplasmatic (TPNO_4Gtepp)
   Tempol 4-O-Glucoside [cytosol] => Tempol 4-O-Glucoside [periplasm]

1116. Tempol 4-O-Glucoside diffusion extracellular to periplasm (TPNO_4Gtex)
   Tempol 4-O-Glucoside [extracellular space] <=> Tempol 4-O-Glucoside [periplasm]

1117. Trehalose diffusion extracellular to periplasm (TREtex)
   Trehalose [extracellular space] <=> Trehalose [periplasm]

1118. trehalose transport via PEP:Pyr PTS, periplasmatic (TREptspp), EC 2.7.1.69
   Phosphoenolpyruvate [cytosol] + Trehalose [periplasm] => Pyruvate [cytosol] + alpha,alpha-Trehalose 6-phosphate [cytosol]

1119. L-tryptophan diffusion extracellular to periplasm (TRP_Ltex)
   L-tryptophan [extracellular space] <=> L-tryptophan [periplasm]

1120. L-tryptophan reversible transport via proton symport, periplasmatic (TRPt2rpp)
   proton [periplasm] + L-tryptophan [periplasm] <=> proton [cytosol] + L-tryptophan [cytosol]

1121. thiomethyl-sulphoxide-acetaminophen-glucuronide diffusion extracellular to periplasm (TSACMGLUCtex)
   thiomethyl-sulphoxide-acetaminophen-glucuronide [extracellular space] <=> thiomethyl-sulphoxide-acetaminophen-glucuronide [periplasm]

1122. Glucuronate transport in via proton symport thiomethyl-sulphoxide-acetaminophen-glucuronide, periplasmatic (TSACMGLUCt2pp)
   proton [periplasm] + thiomethyl-sulphoxide-acetaminophen-glucuronide [periplasm] => proton [cytosol] + thiomethyl-sulphoxide-acetaminophen-glucuronide [cytosol]

1123. thiosulfate(2-) diffusion extracellular to periplasm (TSULtex)
   thiosulfate(2-) [extracellular space] <=> thiosulfate(2-) [periplasm]

1124. thiosulfate transport via ABC system, periplasmatic (TSULabcpp), EC 3.6.3.25
   ATP [cytosol] + Water [cytosol] + thiosulfate(2-) [periplasm] => ADP [cytosol] + proton [cytosol] + hydrogenphosphate [cytosol] + thiosulfate(2-) [cytosol]

1125. tetradecanoate (n-C14:0) diffusion extracellular to periplasm (TTDCAtex)
   tetradecanoate (n-C14:0) [extracellular space] <=> tetradecanoate (n-C14:0) [periplasm]

1126. Tetradecanoate transport via proton symport, periplasmatic (TTDCAt2pp)
   proton [periplasm] + tetradecanoate (n-C14:0) [periplasm] => proton [cytosol] + tetradecanoate (n-C14:0) [cytosol]

1127. L-tyrosine diffusion extracellular to periplasm (TYR_Ltex)
   L-tyrosine [extracellular space] <=> L-tyrosine [periplasm]

1128. L-tyrosine reversible transport via proton symport, periplasmatic (TYRt2rpp)
   proton [periplasm] + L-tyrosine [periplasm] <=> proton [cytosol] + L-tyrosine [cytosol]

1129. uracil diffusion extracellular to periplasm (URAtex)
   uracil [extracellular space] <=> uracil [periplasm]

1130. uracil transport in via proton symport, periplasmatic (URAt2pp)
   proton [periplasm] + uracil [periplasm] => proton [cytosol] + uracil [cytosol]

1131. Uridine diffusion extracellular to periplasm (URItex)
   Uridine [extracellular space] <=> Uridine [periplasm]

1132. Uridine Transport in via Proton Symport Reversible, periplasmatic (URIt2rpp)
   proton [periplasm] + Uridine [periplasm] <=> proton [cytosol] + Uridine [cytosol]

1133. Uridine Transport in via Sodium Symport, periplasmatic (URIt4pp)
   Sodium [periplasm] + Uridine [periplasm] => Sodium [cytosol] + Uridine [cytosol]

1134. L-valine diffusion extracellular to periplasm (VAL_Ltex)
   L-valine [extracellular space] <=> L-valine [periplasm]

1135. L-valine transport via ABC system, periplasmatic (VALabcpp)
   ATP [cytosol] + Water [cytosol] + L-valine [periplasm] => ADP [cytosol] + proton [cytosol] + hydrogenphosphate [cytosol] + L-valine [cytosol]

1136. L-valine reversible transport via proton symport, periplasmatic (VALt2rpp)
   proton [periplasm] + L-valine [periplasm] <=> proton [cytosol] + L-valine [cytosol]

1137. Xanthine diffusion extracellular to periplasm (XANtex)
   Xanthine [extracellular space] <=> Xanthine [periplasm]

1138. xanthine transport in via proton symport, periplasmatic (XANt2pp)
   proton [periplasm] + Xanthine [periplasm] => proton [cytosol] + Xanthine [cytosol]

1139. aldehydo-D-xylose diffusion extracellular to periplasm (XYL_Dtex)
   aldehydo-D-xylose [extracellular space] <=> aldehydo-D-xylose [periplasm]

1140. D-xylose transport via ABC system, periplasmatic (XYLabcpp)
   ATP [cytosol] + Water [cytosol] + aldehydo-D-xylose [periplasm] => ADP [cytosol] + proton [cytosol] + hydrogenphosphate [cytosol] + aldehydo-D-xylose [cytosol]

1141. D-Xylose Reversible Transport, periplasmatic (XYLtpp)
   aldehydo-D-xylose [periplasm] <=> aldehydo-D-xylose [cytosol]

1142. Zinc diffusion extracellular to periplasm (ZN2tex)
   Zinc [extracellular space] <=> Zinc [periplasm]

1143. zinc transport via ABC system, periplasmatic (ZNabcpp), EC 3.6.3.5
   ATP [cytosol] + Water [cytosol] + Zinc [periplasm] => ADP [cytosol] + proton [cytosol] + hydrogenphosphate [cytosol] + Zinc [cytosol]